Membrane Lipid Metabolism in Escherichia coli BL21 (genome 511693.15)
Subsystem of BiGGr 511693_15, a genome-scale metabolic model of Escherichia coli BL21 (genome 511693.15). It holds 29 reactions and 10 genes.
The model file names no subsystems; reactions are grouped by the subsystem or pathway that their identifiers have in BiGG, VMH, KEGG or MetaCyc, so a group may be only a fragment of its pathway.

reaction | equation | compartment | EC | gene rule | PMID
CTECOAI8: 3-cis-2-trans-enoyl-CoA isomerase | oleoyl-CoA(4-) <-> trans-2-octadecenoyl-CoA(4-) | cytosol | 5.3.3.8 | HBIDNICO_03740 | -
ECOAH8: 3-hydroxyacyl-CoA dehydratase (3-hydroxyoctadecanoyl-CoA) | (3S)-3-hydroxyoctadecanoyl-CoA(4-) <-> H2O + trans-2-octadecenoyl-CoA(4-) | cytosol | 4.2.1.134, 4.2.1.17 | HBIDNICO_02229 or HBIDNICO_03740 | -
CTECOAI6: 3-cis-2-trans-enoyl-CoA isomerase | (9Z)-myristoleoyl-CoA(4-) <-> trans-tetradec-2-enoyl-CoA(4-) | cytosol | 5.3.3.8 | HBIDNICO_03740 | -
ECOAH6: 3-hydroxyacyl-CoA dehydratase (3-hydroxytetradecanoyl-CoA) | (S)-3-hydroxytetradecanoyl-CoA(4-) <-> H2O + trans-tetradec-2-enoyl-CoA(4-) | cytosol | 4.2.1.17, 4.2.1.74 | HBIDNICO_02229 or HBIDNICO_03740 | -
CTECOAI7: 3-cis-2-trans-enoyl-CoA isomerase | palmitoleoyl-CoA(4-) <-> (E)-hexadec-2-enoyl-CoA(4-) | cytosol | 5.3.3.8 | HBIDNICO_03740 | -
ECOAH7: 3-hydroxyacyl-CoA dehydratase (3-hydroxyhexadecanoyl-CoA) | (S)-3-hydroxypalmitoyl-CoA(4-) <-> H2O + (E)-hexadec-2-enoyl-CoA(4-) | cytosol | 4.2.1.17, 4.2.1.74 | HBIDNICO_02229 or HBIDNICO_03740 | -
ECOAH4: 3-hydroxyacyl-CoA dehydratase (3-hydroxydecanoyl-CoA) | (S)-3-hydroxydecanoyl-CoA(4-) <-> trans-dec-2-enoyl-CoA(4-) + H2O | cytosol | 4.2.1.17, 4.2.1.74 | HBIDNICO_02229 or HBIDNICO_03740 | -
ACCOAC: acetyl-CoA carboxylase | acetyl-CoA(4-) + ATP(4-) + hydrogencarbonate -> ADP(3-) + hydron + malonyl-CoA(5-) + phosphate | cytosol | 6.4.1.2 | HBIDNICO_02205 and HBIDNICO_03098 and HBIDNICO_03099 and HBIDNICO_00182 | -
HACD6i: 3-hydroxyacyl-CoA dehydrogenase (3-oxotetradecanoyl-CoA) | 3-oxotetradecanoyl-CoA(4-) + hydron + NADH(2-) <-> (S)-3-hydroxytetradecanoyl-CoA(4-) + NAD(1-) | cytosol | 1.1.1.211, 1.1.1.35 | HBIDNICO_03740 or HBIDNICO_02229 | -
HACD4: 3-hydroxyacyl-CoA dehydrogenase (3-oxodecanoyl-CoA) | 3-oxodecanoyl-CoA(4-) + hydron + NADH(2-) <-> (S)-3-hydroxydecanoyl-CoA(4-) + NAD(1-) | cytosol | 1.1.1.211, 1.1.1.35 | HBIDNICO_03740 or HBIDNICO_02229 | -
HACD5: 3-hydroxyacyl-CoA dehydrogenase (3-oxododecanoyl-CoA) | 3-oxolauroyl-CoA(4-) + hydron + NADH(2-) <-> (S)-3-hydroxylauroyl-CoA(4-) + NAD(1-) | cytosol | 1.1.1.211, 1.1.1.35 | HBIDNICO_03740 or HBIDNICO_02229 | -
ECOAH5: 3-hydroxyacyl-CoA dehydratase (3-hydroxydodecanoyl-CoA) | (S)-3-hydroxylauroyl-CoA(4-) <-> trans-dodec-2-enoyl-CoA(4-) + H2O | cytosol | 4.2.1.17, 4.2.1.74 | HBIDNICO_02229 or HBIDNICO_03740 | -
HACD7: 3-hydroxyacyl-CoA dehydrogenase (3-oxohexadecanoyl-CoA) | 3-oxopalmitoyl-CoA(4-) + hydron + NADH(2-) <-> (S)-3-hydroxypalmitoyl-CoA(4-) + NAD(1-) | cytosol | 1.1.1.211, 1.1.1.35 | HBIDNICO_02229 or HBIDNICO_03740 | -
HACD1i: 3-hydroxyacyl-CoA dehydrogenase (acetoacetyl-CoA) | acetoacetyl-CoA(4-) + hydron + NADH(2-) <-> (S)-3-hydroxybutanoyl-CoA(4-) + NAD(1-) | cytosol | 1.1.1.35 | HBIDNICO_03740 or HBIDNICO_02229 | -
ECOAH1: 3-hydroxyacyl-CoA dehydratase (3-hydroxybutanoyl-CoA) | (S)-3-hydroxybutanoyl-CoA(4-) <-> crotonoyl-CoA(4-) + H2O | cytosol | 4.2.1.150, 4.2.1.17, 4.2.1.55 | HBIDNICO_02229 or HBIDNICO_03740 | -
HACD2i: 3-hydroxyacyl-CoA dehydrogenase (3-oxohexanoyl-CoA) | 3-oxohexanoyl-CoA(4-) + hydron + NADH(2-) <-> (S)-3-hydroxyhexanoyl-CoA(4-) + NAD(1-) | cytosol | 1.1.1.211, 1.1.1.35 | HBIDNICO_03740 or HBIDNICO_02229 | -
ECOAH2: 3-hydroxyacyl-CoA dehydratase (3-hydroxyhexanoyl-CoA) | (S)-3-hydroxyhexanoyl-CoA(4-) <-> H2O + trans-hex-2-enoyl-CoA(4-) | cytosol | 4.2.1.17, 4.2.1.74 | HBIDNICO_02229 or HBIDNICO_03740 | -
HACD3: 3-hydroxyacyl-CoA dehydrogenase (3-oxooctanoyl-CoA) | 3-oxooctanoyl-CoA(4-) + hydron + NADH(2-) <-> (S)-3-hydroxyoctanoyl-CoA(4-) + NAD(1-) | cytosol | 1.1.1.211, 1.1.1.35 | HBIDNICO_03740 or HBIDNICO_02229 | -
ECOAH3: 3-hydroxyacyl-CoA dehydratase (3-hydroxyoctanoyl-CoA) | (S)-3-hydroxyoctanoyl-CoA(4-) <-> H2O + trans-oct-2-enoyl-CoA(4-) | cytosol | 4.2.1.17, 4.2.1.74 | HBIDNICO_02229 or HBIDNICO_03740 | -
HACD8: 3-hydroxyacyl-CoA dehydrogenase (3-oxooctadecanoyl-CoA), peroxisomal | 3-oxooctadecanoyl-CoA(4-) + hydron + NADH(2-) <-> (3S)-3-hydroxyoctadecanoyl-CoA(4-) + NAD(1-) | cytosol | 1.1.1.35 | HBIDNICO_03740 or HBIDNICO_02229 | -
ACACT12: acetyl-CoA C-acyltransferase (tetradecanoyl-CoA) (r) | acetyl-CoA(4-) + myristoyl-CoA(4-) <-> 3-oxopalmitoyl-CoA(4-) + coenzyme A(4-) | cytosol | - | HBIDNICO_02230 or HBIDNICO_03739 | -
ACACT2r: acetyl-CoA C-acyltransferase (butanoyl-CoA) (r) | acetyl-CoA(4-) + butyryl-CoA(4-) <-> 3-oxohexanoyl-CoA(4-) + coenzyme A(4-) | cytosol | 2.3.1.16, 2.3.1.9 | HBIDNICO_02230 or HBIDNICO_03739 | -
ACACT3r: acetyl-CoA C-acyltransferase (hexanoyl-CoA) (r) | acetyl-CoA(4-) + hexanoyl-CoA(4-) <-> 3-oxooctanoyl-CoA(4-) + coenzyme A(4-) | cytosol | 2.3.1.9 | HBIDNICO_02230 or HBIDNICO_03739 | -
ACACT4r: acetyl-CoA C-acyltransferase (octanoyl-CoA) (r) | acetyl-CoA(4-) + octanoyl-CoA(4-) <-> 3-oxodecanoyl-CoA(4-) + coenzyme A(4-) | cytosol | 2.3.1.16, 2.3.1.9 | HBIDNICO_02230 or HBIDNICO_03739 | -
ACACT5r: acetyl-CoA C-acyltransferase (decanoyl-CoA) (r) | acetyl-CoA(4-) + decanoyl-CoA(4-) <-> 3-oxolauroyl-CoA(4-) + coenzyme A(4-) | cytosol | 2.3.1.9 | HBIDNICO_03739 or HBIDNICO_02230 | -
ACACT9: acetyl-CoA C-acyltransferase (dodecanoyl-CoA) (r) | acetyl-CoA(4-) + lauroyl-CoA(4-) <-> 3-oxotetradecanoyl-CoA(4-) + coenzyme A(4-) | cytosol | - | HBIDNICO_02230 or HBIDNICO_03739 | -
ACACT1r: acetyl-CoA C-acetyltransferase | 2 acetyl-CoA(4-) <-> acetoacetyl-CoA(4-) + coenzyme A(4-) | cytosol | 2.3.1.9 | HBIDNICO_02115 or HBIDNICO_02230 or HBIDNICO_03739 | -
ACACT8r: acetyl-CoA acyltransferase (hexadecanoyl-CoA), (r) | 3-oxooctadecanoyl-CoA(4-) + coenzyme A(4-) <-> acetyl-CoA(4-) + palmitoyl-CoA(4-) | cytosol | - | HBIDNICO_02230 or HBIDNICO_03739 | -
ACOXT: acetyl-CoA:oxalate CoA-transferase | acetyl-CoA(4-) + oxalate(2-) <-> acetate + oxalyl-CoA(5-) | cytosol | - | HBIDNICO_02247 | -

Genes: HBIDNICO_02229, HBIDNICO_03740, HBIDNICO_02205, HBIDNICO_03098, HBIDNICO_03099, HBIDNICO_00182, HBIDNICO_02230, HBIDNICO_03739, HBIDNICO_02115, HBIDNICO_02247